Reactions with no subsystem in an organism or community that the file does not name (part 2 of 2)
Subsystem of SRR22360824_bin.17 (ParkinsonLab/Chicken_microbiome), a genome-scale metabolic model of an organism or community that the file does not name. It holds 300 reactions and 13 genes.

147. Fumarate dependent DHORD (rxn13251_c0), EC 1.3.98.1, 1.3.3.1
   S-Dihydroorotate + Fumarate -> Orotate + Succinate  (cytosol)

148. Orotidine-5'-phosphate:diphosphate phospho-alpha-D-ribosyl-transferase (rxn01362_c0), EC 2.4.2.10
   PRPP + Orotate -> PPi + H+ + Orotidylic acid  (cytosol)

149. 5-formaminoimidazole-4-carboxamide-1-beta-D-ribofuranosyl 5'-monophosphate synthetase (rxn04784_c0), EC 6.3.4.-, 6.3.4.23
   ATP + Formate + AICAR -> Phosphate + ADP + FAICAR  (cytosol)

150. IMP 1,2-hydrolase (decyclizing) (rxn00832_c0), EC 2.1.2.3, 3.5.4.10
   H2O + IMP <-> FAICAR  (cytosol)

151. Formate oxidoreductase (rxn13775_c0), EC 1.2.2.1
   2 Formate + NAD + 2 Oxidizedferredoxin -> H+ + NADH + 2 CO2 + 2 Reducedferredoxin  (cytosol)

152. ferredoxin hydrogenase (chemiosmosis) (rxn90057_c0), EC 1.12.7.2
   4 H+ [cytosol] + 2 Reducedferredoxin [cytosol] <-> 2 H+ [extracellular space] + 2 Oxidizedferredoxin [cytosol] + H2 [cytosol]

153. methylene tetrahydrofolate reductase (bifurcating) (rxn90071_c0)
   2 NAD + 2 Reducedferredoxin + 5-Methyltetrahydrofolate <-> 2 NADH + 5-10-Methylenetetrahydrofolate + 2 Oxidizedferredoxin  (cytosol)

154. 5,10-methylenetetrahydrofolate,NADPH:dUMP C-methyltransferase (rxn04464_c0), EC 2.1.1.148
   5-10-Methylenetetrahydrofolate + FADH2 + dUMP -> H+ + Tetrahydrofolate + FAD + dTMP  (cytosol)

155. hydrogen transport via diffusion (extracellular to periplasm) (rxn08691_c0)
   H2 [cytosol] <-> H2 [extracellular space]

156. Dihydroneopterin triphosphate pyrophosphatase (rxn03173_c0), EC 3.6.1.-, 3.6.1.67
   H2O + 7,8-Dihydroneopterin 3'-triphosphate -> PPi + H+ + Dihydroneopterin phosphate  (cytosol)

157. Dihydroneopterin monophosphate dephosphorylase (rxn03168_c0), EC 3.6.1.-
   Phosphate + Dihydroneopterin <-> H2O + Dihydroneopterin phosphate  (cytosol)

158. L-ornithine carboxy-lyase (putrescine-forming) (rxn00470_c0), EC 4.1.1.17
   H+ + Ornithine -> CO2 + Putrescine  (cytosol)

159. carboxyspermidine:NADP+ oxidoreductase (rxn15947_c0), EC 1.5.1.-, 1.5.1.43
   H+ + NADPH + L-Aspartate4-semialdehyde + Putrescine <-> H2O + NADP + (2S)-2-amino-5-[(3-aminopropyl)amino]pentanoate  (cytosol)

160. carboxyspermidine carboxy-lyase (spermidine-forming) (rxn15949_c0), EC 4.1.1.-, 4.1.1.96
   H+ + (2S)-2-amino-5-[(3-aminopropyl)amino]pentanoate -> CO2 + Spermidine  (cytosol)

161. L-ornithine ammonia-lyase (cyclizing; L-proline-forming) (rxn00471_c0), EC 4.3.1.12
   Ornithine -> NH3 + L-Proline  (cytosol)

162. D-ribose-5-phosphate aldose-ketose-isomerase (rxn00777_c0), EC 5.3.1.6
   ribose-5-phosphate <-> D-Ribulose5-phosphate  (cytosol)

163. D-Ribulose-5-phosphate 3-epimerase (rxn01116_c0), EC 5.1.3.1
   D-Ribulose5-phosphate <-> D-Xylulose5-phosphate  (cytosol)

164. Sedoheptulose-7-phosphate:D-glyceraldehyde-3-phosphate glycolaldehyde transferase (rxn15228_c0), EC 2.2.1.1
   Glyceraldehyde3-phosphate + Sedoheptulose7-phosphate <-> alpha-D-Ribose 5-phosphate + D-Xylulose5-phosphate  (cytosol)

165. ATP:D-ribose-5-phosphate diphosphotransferase (rxn15108_c0), EC 2.7.6.1
   ATP + alpha-D-Ribose 5-phosphate -> H+ + AMP + PRPP  (cytosol)

166. Ribose-5-phosphate:ammonia ligase (ADP-forming) (rxn15112_c0), EC 6.3.4.7
   ATP + NH3 + alpha-D-Ribose 5-phosphate -> Phosphate + H+ + ADP + 5-Phosphoribosylamine  (cytosol)

167. 5-Phospho-D-ribosylamine:glycine ligase (ADP-forming) (rxn02895_c0), EC 6.3.4.13
   ATP + Glycine + 5-Phosphoribosylamine -> Phosphate + H+ + ADP + GAR  (cytosol)

168. Pyridoxal 5-phosphate synthase (rxn05144_c0), EC 4.3.3.6
   L-Glutamine + Glyceraldehyde3-phosphate + D-Ribulose5-phosphate -> 3 H2O + Phosphate + H+ + L-Glutamate + Pyridoxal phosphate  (cytosol)

169. Carbamoyl-phosphate:L-ornithine carbamoyltransferase (rxn01019_c0), EC 2.1.3.3
   Ornithine + Carbamoylphosphate <-> Phosphate + H+ + Citrulline  (cytosol)

170. 4-methyl-2-oxopentanoate:NAD+ oxidoreductase (CoA-mehtylpropanoylating) (rxn01207_c0), EC 1.2.1.25
   CoA + NAD + 4MOP -> NADH + CO2 + Isovaleryl-CoA  (cytosol)

171. ATP:dUMP phosphotransferase (rxn01517_c0), EC 2.7.4.12, 2.7.4.13, 2.7.4.9
   H+ + ATP + dUMP <-> ADP + dUDP  (cytosol)

172. ATP:dUDP phosphotransferase (rxn01678_c0), EC 2.7.4.6
   ATP + dUDP <-> ADP + dUTP  (cytosol)

173. (S)-4-Amino-5-oxopentanoate 4,5-aminomutase (rxn01629_c0), EC 5.4.3.8
   5-Aminolevulinate <-> L-Glutamate1-semialdehyde  (cytosol)

174. ATP:shikimate 3-phosphotransferase (rxn01739_c0), EC 2.7.1.71
   ATP + Shikimate -> H+ + ADP + 3-phosphoshikimate  (cytosol)

175. rxn11165 (rxn11165_c0)
   Phosphoenolpyruvate + 3-phosphoshikimate <-> Phosphate + 5-enolpyruvyl-3-phosphoshikimate  (cytosol)

176. rxn11038 (rxn11038_c0)
   5-enolpyruvyl-3-phosphoshikimate <-> Phosphate + Chorismate  (cytosol)

177. PABB (rxn03840_c0)
   NH3 + Chorismate <-> H2O + ADC  (cytosol)

178. 4-amino-4-deoxychorismate pyruvate-lyase (rxn03841_c0), EC 4.1.3.38
   ADC -> H+ + Pyruvate + ABEE  (cytosol)

179. Dihydropteroate synthase (rxn12955_c0)
   ABEE + 2-amino-6-(hydroxymethyl)-7,8-dihydropteridin-4-ol <-> H2O + Dihydropteroate  (cytosol)

180. dTDP-4-dehydro-6-deoxy-D-glucose 3,5-epimerase (rxn02000_c0), EC 5.1.3.13
   dTDP-4-oxo-6-deoxy-D-glucose <-> dTDP-4-oxo-L-rhamnose  (cytosol)

181. dTDP-6-deoxy-L-mannose:NADP+ 4-oxidoreductase (rxn02003_c0), EC 1.1.1.133
   NADP + dTDP-rhamnose <-> H+ + NADPH + dTDP-4-oxo-L-rhamnose  (cytosol)

182. CTP:3-deoxy-D-manno-octulosonate cytidylyltransferase (rxn02405_c0), EC 2.7.7.38
   CTP + KDO -> PPi + H+ + CMP-KDO  (cytosol)

183. ADP-D-glycero-D-manno-heptose 6-epimerase (rxn03511_c0), EC 5.1.3.20
   ADP-D-glycero-D-manno-heptose <-> ADP-L-glycero-D-manno-heptose  (cytosol)

184. D-arabinitol:NAD 4-oxidoreductase (rxn03883_c0), EC 1.1.1.11
   NAD + D-Lyxitol <-> H+ + NADH + D-Lyxulose  (cytosol)

185. D-xylose aldose-ketose-isomerase (rxn01044_c0), EC 5.3.1.5
   Xylose <-> D-Lyxulose  (cytosol)

186. CTP: 2-C-Methyl-D-erythritol 4-phosphate cytidylyltransferase (rxn03907_c0), EC 2.7.7.60
   CTP + 2-C-methyl-D-erythritol4-phosphate <-> PPi + 4--cytidine5-diphospho-2-C-methyl-D-erythritol  (cytosol)

187. ATP:4-(Cytidine 5'-diphospho)-2-C-methyl-D-erythritol 2-phosphotransferase (rxn03908_c0), EC 2.7.1.148
   ATP + 4--cytidine5-diphospho-2-C-methyl-D-erythritol -> H+ + ADP + 2-phospho-4--cytidine5-diphospho-2-C-methyl-D-erythritol  (cytosol)

188. 2-Phospho-4-(cytidine 5'-diphospho)-2-C-methyl-D-erythritol CMP-lyase (cyclizing) (rxn03910_c0), EC 4.6.1.12
   2-phospho-4--cytidine5-diphospho-2-C-methyl-D-erythritol -> CMP + 2-C-methyl-D-erythritol2-4-cyclodiphosphate  (cytosol)

189. 2C-methyl-D-erythritol 2,4 cyclodiphosphate dehydratase (rxn05293_c0)
   H+ + NADH + 2-C-methyl-D-erythritol2-4-cyclodiphosphate -> H2O + NAD + 1-Hydroxy-2-methyl-2-butenyl 4-diphosphate  (cytosol)

190. dimethyallyl diphosphate:NADP+ oxidoreductase (rxn04996_c0), EC 1.17.7.4, 1.17.1.2
   H+ + NADPH + 1-Hydroxy-2-methyl-2-butenyl 4-diphosphate -> H2O + NADP + DMAPP  (cytosol)

191. isopentenyl-diphosphate:NAD+ oxidoreductase (rxn08756_c0), EC 1.17.7.4, 1.17.1.2
   H+ + NADH + 1-Hydroxy-2-methyl-2-butenyl 4-diphosphate -> H2O + NAD + Isopentenyldiphosphate  (cytosol)

192. Undecaprenyl diphosphate synthase (rxn09345_c0), EC 2.5.1.31
   8 Isopentenyldiphosphate + Farnesyldiphosphate -> 8 PPi + 8 H+ + Bactoprenyl diphosphate  (cytosol)

193. D-glycero-beta-D-manno-heptose 1,7-bisphosphate 7-phosphohydrolase (rxn03919_c0), EC 3.1.3.82
   H2O + D-Glycero-D-manno-heptose1-7-bisphosphate -> Phosphate + D-Glycero-D-manno-heptose1-phosphate  (cytosol)

194. 1-Deoxy-D-xylulose-5-phosphate isomeroreductase (rxn03958_c0), EC 1.1.1.267
   NADP + 2-C-methyl-D-erythritol4-phosphate <-> H+ + NADPH + 1-deoxy-D-xylulose5-phosphate  (cytosol)

195. pyrimidine phosphatase (rxn05039_c0), EC 3.1.3.104
   H2O + 5-Amino-6--5-phosphoribitylaminouracil -> Phosphate + 4--1-D-Ribitylamino-5-aminouracil  (cytosol)

196. sulfate-transporting ATPase (rxn05153_c0), EC 3.6.3.25
   H2O [cytosol] + ATP [cytosol] + Sulfate [extracellular space] -> Phosphate [cytosol] + H+ [cytosol] + ADP [cytosol] + Sulfate [cytosol]

197. ATP:sulfate adenylyltransferase (rxn00379_c0), EC 2.7.7.4
   ATP + Sulfate <-> PPi + APS  (cytosol)

198. AMP,sulfite:thioredoxin-disulfide oxidoreductase(adenosine-5'-phosphosulfate-forming) (rxn05256_c0), EC 1.8.4.10
   trdrd + APS -> H+ + AMP + Sulfite + trdox  (cytosol)

199. hydrogen-sulfide:NADP+ oxidoreductase (rxn00623_c0), EC 1.8.1.2
   3 H+ + 3 NADPH + Sulfite -> 3 H2O + 3 NADP + H2S  (cytosol)

200. h2s transport (periplasm) (rxn08689_c0)
   H+ [cytosol] + H2S [cytosol] <-> H+ [extracellular space] + H2S [extracellular space]

201. L-serine hydro-lyase (adding hydrogen sulfide, L-cysteine-forming) (rxn05909_c0), EC 4.2.1.22, 4.2.1.21
   H+ + H2S + L-Serine <-> H2O + L-Cysteine  (cytosol)

202. phosphopantothenate-cysteine ligase (rxn10003_c0)
   CTP + L-Cysteine + 4-phosphopantothenate -> Phosphate + H+ + CDP + (R)-4'-Phosphopantothenoyl-L-cysteine  (cytosol)

203. N-[(R)-4'-Phosphopantothenoyl]-L-cysteine carboxy-lyase (rxn02341_c0), EC 4.1.1.36
   H+ + (R)-4'-Phosphopantothenoyl-L-cysteine -> CO2 + Phosphopantetheine  (cytosol)

204. ATP:pantetheine-4'-phosphate adenylyltransferase (rxn02175_c0), EC 2.7.7.3
   ATP + Phosphopantetheine <-> PPi + Dephospho-CoA  (cytosol)

205. ATP:dephospho-CoA 3'-phosphotransferase (rxn00100_c0), EC 2.7.1.24
   ATP + Dephospho-CoA -> H+ + ADP + CoA  (cytosol)

206. L-cysteine export via ABC system (cytoplasm to periplasm) (rxn08280_c0)
   H2O [cytosol] + ATP [cytosol] + L-Cysteine [cytosol] -> Phosphate [cytosol] + H+ [cytosol] + ADP [cytosol] + L-Cysteine [extracellular space]

207. NADPH:oxidized-thioredoxin oxidoreductase (rxn05289_c0), EC 1.8.1.9, 1.6.4.5
   H+ + NADPH + trdox -> NADP + trdrd  (cytosol)

208. Riboflavin permease (rxn05224_c0)
   Riboflavin [extracellular space] <-> Riboflavin [cytosol]

209. CTP:riboflavin 5'-phosphotransferase (rxn14039_c0), EC 2.7.1.161
   CTP + Riboflavin -> H+ + CDP + FMN  (cytosol)

210. Branched chain amino acid:H+ symporter (Isoleucine) (rxn05244_c0)
   H+ [extracellular space] + L-Isoleucine [extracellular space] <-> H+ [cytosol] + L-Isoleucine [cytosol]

211. HISt2 (rxn05299_c0)
   H+ [extracellular space] + L-Histidine [extracellular space] <-> H+ [cytosol] + L-Histidine [cytosol]

212. THRt2 (rxn05300_c0)
   H+ [extracellular space] + L-Threonine [extracellular space] <-> H+ [cytosol] + L-Threonine [cytosol]

213. TYRt6 (rxn05301_c0), EC 2.A.3.1.-
   H+ [extracellular space] + L-Tyrosine [extracellular space] <-> H+ [cytosol] + L-Tyrosine [cytosol]

214. Arginine symporter (rxn05303_c0)
   H+ [extracellular space] + L-Arginine [extracellular space] <-> H+ [cytosol] + L-Arginine [cytosol]

215. L-Arginine iminohydrolase (rxn00395_c0), EC 3.5.3.6
   H2O + L-Arginine -> NH3 + Citrulline  (cytosol)

216. arginine/ornithine antiporter (periplasm) (rxn08153_c0)
   Ornithine [cytosol] + L-Arginine [extracellular space] <-> L-Arginine [cytosol] + Ornithine [extracellular space]

217. PHEt6 (rxn05306_c0), EC 2.A.3.1.-
   H+ [extracellular space] + L-Phenylalanine [extracellular space] <-> H+ [cytosol] + L-Phenylalanine [cytosol]

218. Pantothenate reversible transport via proton symport (rxn05308_c0)
   H+ [extracellular space] + PAN [extracellular space] <-> H+ [cytosol] + PAN [cytosol]

219. ATP:pantothenate 4'-phosphotransferase (rxn12510_c0), EC 2.7.1.33
   ATP + PAN -> H+ + ADP + 4-phosphopantothenate  (cytosol)

220. Inorganic phosphate transporter (rxn05312_c0), EC 2.A.20.-.-
   2 H+ [extracellular space] + Phosphorus [extracellular space] <-> Phosphate [cytosol] + 2 H+ [cytosol]

221. (3R)-3-Hydroxytetradecanoyl-[acyl-carrier-protein]:NADP+ oxidoreductase (rxn05342_c0), EC 2.3.1.85, 2.3.1.86
   NADP + HMA <-> H+ + NADPH + 3-oxotetradecanoyl-acp  (cytosol)

222. N-Acetyl-D-glucosamine transport via PEP:Pyr PTS (rxn05485_c0)
   Phosphoenolpyruvate [cytosol] + N-Acetyl-D-glucosamine [extracellular space] -> Pyruvate [cytosol] + N-Acetyl-D-glucosamine 6-phosphate [cytosol]

223. L-asparagine transport in via proton symport (rxn05508_c0)
   H+ [extracellular space] + L-Asparagine [extracellular space] <-> H+ [cytosol] + L-Asparagine [cytosol]

224. L-Asparagine amidohydrolase (rxn00342_c0), EC 3.5.1.1, 3.5.1.38
   H2O + L-Asparagine -> NH3 + L-Aspartate  (cytosol)

225. ATP:L-aspartate 4-phosphotransferase (rxn00337_c0), EC 2.7.2.4
   ATP + L-Aspartate <-> ADP + 4-Phospho-L-aspartate  (cytosol)

226. IMP:L-aspartate ligase (GDP-forming) (rxn00838_c0), EC 6.3.4.4
   GTP + IMP + L-Aspartate -> Phosphate + 2 H+ + GDP + Adenylosuccinate  (cytosol)

227. Carbamoyl-phosphate:L-aspartate carbamoyltransferase (rxn01018_c0), EC 2.1.3.2
   L-Aspartate + Carbamoylphosphate <-> Phosphate + H+ + N-Carbamoyl-L-aspartate  (cytosol)

228. glycine transport in/out via proton symport (rxn05582_c0), EC 2.A.3.1.-
   H+ [extracellular space] + Glycine [extracellular space] <-> H+ [cytosol] + Glycine [cytosol]

229. Raffinose transport in via proton symport (rxn05643_c0)
   H+ [extracellular space] + Melitose [extracellular space] <-> H+ [cytosol] + Melitose [cytosol]

230. 1-alpha-D-Galactosyl-myo-inositol:raffinose galactosyltransferase (rxn02451_c0), EC 2.4.1.67
   Melitose + Galactinol <-> Stachyose + L-Inositol  (cytosol)

231. UDP-galactose:myo-inositol 3-alpha-D-galactosyltransferase (rxn00888_c0), EC 2.4.1.123
   UDP-galactose + L-Inositol <-> UDP + Galactinol  (cytosol)

232. Stachyose transport in via proton symport (rxn05693_c0)
   H+ [extracellular space] + Stachyose [extracellular space] <-> H+ [cytosol] + Stachyose [cytosol]

233. L-tryptophan transport in via proton symport (rxn05663_c0), EC 2.A.3.1.-
   H+ [extracellular space] + L-Tryptophan [extracellular space] <-> H+ [cytosol] + L-Tryptophan [cytosol]

234. L-valine transport in via proton symport (rxn05669_c0)
   H+ [extracellular space] + L-Valine [extracellular space] <-> H+ [cytosol] + L-Valine [cytosol]

235. D-xylose transport in via proton symport (rxn05671_c0)
   H+ [extracellular space] + Xylose [extracellular space] <-> H+ [cytosol] + Xylose [cytosol]

236. L-glutamate-semialdehyde: NADP+ oxidoreductase(L-glutamyl-tRNA(Glu)-forming) (rxn06591_c0), EC 1.2.1.70
   H+ + NADPH + L-Glutamyl-tRNA-Glu -> NADP + tRNA-Glu + L-Glutamate1-semialdehyde  (cytosol)

237. choline transport via proton symport (periplasm) (rxn08213_c0)
   H+ [extracellular space] + Choline [extracellular space] <-> H+ [cytosol] + Choline [cytosol]

238. choline dehydrogenase (FAD-dependent) (rxn10062_c0), EC 1.1.99.1
   H+ + FAD + Choline -> FADH2 + Betaine aldehyde  (cytosol)

239. CHLREDRAFT 140509 hypothetical protein  [SP:A8JHB7 CHLRE] (rxn01869_c0), EC 1.1.99.1
   H2O + FAD + Betaine aldehyde -> FADH2 + BET  (cytosol)

240. Chloride/proton antiport (rxn08233_c0)
   H+ [cytosol] + 2 Cl- [extracellular space] <-> H+ [extracellular space] + 2 Cl- [cytosol]

241. copper transport out via proton antiport (rxn08275_c0)
   H+ [extracellular space] + Cu2+ [cytosol] <-> H+ [cytosol] + Cu2+ [extracellular space]

242. Lysine transporter (rxn08854_c0)
   H+ [extracellular space] + L-Lysine [extracellular space] <-> H+ [cytosol] + L-Lysine [cytosol]

243. Thiamine transporter (rxn09657_c0)
   H+ [extracellular space] + Thiamin [extracellular space] <-> H+ [cytosol] + Thiamin [cytosol]

244. ATP:thiamine diphosphotransferase (rxn00440_c0), EC 2.7.6.2
   ATP + Thiamin -> H+ + AMP + TPP  (cytosol)

245. maltose transport in via proton symport (rxn09673_c0)
   H+ [extracellular space] + Maltose [extracellular space] <-> H+ [cytosol] + Maltose [cytosol]

246. rxn11139 (rxn11139_c0)
   Phosphate + Maltose <-> D-Glucose + Glucose-1-phosphate  (cytosol)

247. Glucokinase (rxn09502_c0)
   ATP + D-Glucose -> H+ + ADP + beta-D-Glucose 6-phosphate  (cytosol)

248. Glycoaldehydye reversible transport (rxn09680_c0)
   Glycolaldehyde [extracellular space] <-> Glycolaldehyde [cytosol]

249. Dihydroneopterin aldolase (rxn12952_c0)
   Dihydroneopterin <-> Glycolaldehyde + 2-amino-6-(hydroxymethyl)-7,8-dihydropteridin-4-ol  (cytosol)

250. Fatty acid biosynthesis (n-C12:0) (rxn10098_c0)
   14 H+ + 10 NADPH + 4 Malonyl-acyl-carrierprotein- + Acetoacetyl-ACP -> 5 H2O + 10 NADP + 4 CO2 + Dodecanoyl-ACP + 4 ACP  (cytosol)

251. acyl-CoA:sn-glycerol-3-phosphate 1-O-acyltransferase (rxn10204_c0), EC 2.3.1.15
   Glycerol-3-phosphate + strcoa -> CoA + 1-octadecanoyl-sn-glycerol 3-phosphate  (cytosol)

252. stearoyl-1-acylglycerol-3-phosphate O-acyltransferase (rxn10213_c0), EC 2.3.1.51
   H+ + strcoa + 1-octadecanoyl-sn-glycerol 3-phosphate -> CoA + 1,2-dioctadecanoyl-sn-glycerol 3-phosphate  (cytosol)

253. CDP-diacylglycerol synthetase (n-C18:0) (rxn08311_c0), EC 2.7.7.41
   CTP + 1,2-dioctadecanoyl-sn-glycerol 3-phosphate -> PPi + H+ + CDP-1,2-dioctadecanoylglycerol  (cytosol)

254. Phosphatidylglycerol synthase (n-C18:0) (rxn09113_c0), EC 2.7.8.5
   Glycerol-3-phosphate + CDP-1,2-dioctadecanoylglycerol -> CMP + Phosphatidylglycerophosphate dioctadecanoyl  (cytosol)

255. phosphatidylglycerol phosphate phosphatase (n-C18:0) (rxn09106_c0), EC 3.1.3.27
   H2O + Phosphatidylglycerophosphate dioctadecanoyl -> Phosphate + H+ + Phosphatidylglycerol dioctadecanoyl  (cytosol)

256. stearoyl-cardiolipin synthase (rxn10336_c0)
   2 Phosphatidylglycerol dioctadecanoyl <-> Glycerol + Stearoylcardiolipin (B. subtilis)  (cytosol)

257. isoheptadecanoyl-cardiolipin synthase (rxn10337_c0)
   2 Diisoheptadecanoylphosphatidylglycerol <-> Glycerol + Isoheptadecanoylcardiolipin (B. subtilis)  (cytosol)

258. anteisoheptadecanoyl-cardiolipin synthase (rxn10338_c0)
   2 Dianteisoheptadecanoylphosphatidylglycerol <-> Glycerol + Anteisoheptadecanoylcardiolipin (B. subtilis)  (cytosol)

259. Phosphatidylserine syntase (n-C18:0) (rxn09210_c0), EC 2.7.8.8
   L-Serine + CDP-1,2-dioctadecanoylglycerol -> 2 H+ + CMP + phosphatidylserine dioctadecanoyl  (cytosol)

260. Phosphatidylserine decarboxylase (n-C18:0) (rxn09202_c0), EC 4.1.1.65
   2 H+ + phosphatidylserine dioctadecanoyl -> CO2 + phosphatidylethanolamine dioctadecanoyl  (cytosol)

261. isoheptadecanoyl-glycerol-3-phosphate O-acyltransferase (rxn10205_c0), EC 2.3.1.15
   Glycerol-3-phosphate + fa11coa -> CoA + 1-isoheptadecanoyl-sn-glycerol 3-phosphate  (cytosol)

262. isoheptadecanoyl-1-acylglycerol-3-phosphate O-acyltransferase (rxn10214_c0), EC 2.3.1.51
   fa11coa + 1-isoheptadecanoyl-sn-glycerol 3-phosphate -> H+ + CoA + 1,2-diisoheptadecanoyl-sn-glycerol 3-phosphate  (cytosol)

263. isoheptadecanoyl-phosphatidate cytidylyltransferase (rxn10220_c0), EC 2.7.7.41
   CTP + 1,2-diisoheptadecanoyl-sn-glycerol 3-phosphate <-> PPi + H+ + CDP-1,2-diisoheptadecanoylglycerol  (cytosol)

264. isoheptadecanoyl-CDPdiacylglycerol-serine O-phosphatidyltransferase (rxn10226_c0), EC 2.7.8.8
   L-Serine + CDP-1,2-diisoheptadecanoylglycerol -> 2 H+ + CMP + Diisoheptadecanoylphosphatidylserine  (cytosol)

265. isoheptadecanoyl-phosphatidylserine decarboxylase (rxn10232_c0), EC 4.1.1.65
   2 H+ + Diisoheptadecanoylphosphatidylserine <-> CO2 + Diisoheptadecanoylphosphatidylethanolamine  (cytosol)

266. isoheptadecanoyl-CDPdiacylglycerol:sn-glycerol-3-phosphate 3-phosphatidyltransferase (rxn10259_c0), EC 2.7.8.5
   Glycerol-3-phosphate + CDP-1,2-diisoheptadecanoylglycerol <-> CMP + Diisoheptadecanoylphosphatidylglycerophosphate  (cytosol)

267. isoheptadecanoyl-Phosphatidylglycerophosphate phosphohydrolase (rxn10265_c0), EC 3.1.3.27
   H2O + Diisoheptadecanoylphosphatidylglycerophosphate -> Phosphate + H+ + Diisoheptadecanoylphosphatidylglycerol  (cytosol)

268. anteisoheptadecanoyl-glycerol-3-phosphate O-acyltransferase (rxn10206_c0), EC 2.3.1.15
   Glycerol-3-phosphate + fa12coa -> CoA + 1-anteisoheptadecanoyl-sn-glycerol 3-phosphate  (cytosol)

269. anteisoheptadecanoyl-1-acylglycerol-3-phosphate O-acyltransferase (rxn10215_c0), EC 2.3.1.51
   fa12coa + 1-anteisoheptadecanoyl-sn-glycerol 3-phosphate -> H+ + CoA + 1,2-dianteisoheptadecanoyl-sn-glycerol 3-phosphate  (cytosol)

270. anteisoheptadecanoyl-phosphatidate cytidylyltransferase (rxn10221_c0), EC 2.7.7.41
   CTP + 1,2-dianteisoheptadecanoyl-sn-glycerol 3-phosphate <-> PPi + H+ + CDP-1,2-dianteisoheptadecanoylglycerol  (cytosol)

271. anteisoheptadecanoyl-CDPdiacylglycerol-serine O-phosphatidyltransferase (rxn10227_c0), EC 2.7.8.8
   L-Serine + CDP-1,2-dianteisoheptadecanoylglycerol -> 2 H+ + CMP + Dianteisoheptadecanoylphosphatidylserine  (cytosol)

272. anteisoheptadecanoyl-phosphatidylserine decarboxylase (rxn10233_c0), EC 4.1.1.65
   2 H+ + Dianteisoheptadecanoylphosphatidylserine <-> CO2 + Dianteisoheptadecanoylphosphatidylethanolamine  (cytosol)

273. anteisoheptadecanoyl-CDPdiacylglycerol:sn-glycerol-3-phosphate 3-phosphatidyltransferase (rxn10260_c0), EC 2.7.8.5
   Glycerol-3-phosphate + CDP-1,2-dianteisoheptadecanoylglycerol <-> CMP + Dianteisoheptadecanoylphosphatidylglycerophosphate  (cytosol)

274. anteisoheptadecanoyl-Phosphatidylglycerophosphate phosphohydrolase (rxn10266_c0), EC 3.1.3.27
   H2O + Dianteisoheptadecanoylphosphatidylglycerophosphate -> Phosphate + H+ + Dianteisoheptadecanoylphosphatidylglycerol  (cytosol)

275. diaminopimelate dehydrogenase (rxn10484_c0)
   2 H+ + NADPH + NH3 + tetrahydrodipicolinate <-> NADP + meso-2,6-Diaminopimelate  (cytosol)

276. adenosine kinase (rxn10769_c0)
   Adenosine + dGTP -> H+ + AMP + dGDP  (cytosol)

277. NADH-Ubiquinone Oxidoreductase (Na+ translocating) (rxn13753_c0)
   H+ [cytosol] + NADH [cytosol] + 2 Na+ [cytosol] + Ubiquinone-8 [cytosol] -> NAD [cytosol] + 2 Na+ [extracellular space] + Ubiquinol-8 [cytosol]

278. UDP-glucose glucophosphohydrolase (rxn00212_c0), EC 3.6.1.23, 3.6.1.9, 3.6.1.19
   H2O + UDP-glucose -> 2 H+ + UMP + Glucose-1-phosphate  (cytosol)

279. Fatty acid (dodecanoate) transport via facilitated irreversible diffusion (extracellular to periplasm) (rxn08318_c0)
   ddca [cytosol] <-> ddca [extracellular space]

280. CoA transporter (rxn10832_c0)
   CoA [extracellular space] <-> CoA [cytosol]

281. gamma-amylase (exo, acting on n=27 starch) (rxn90038_c0)
   26 H2O + starch (n=27, 3xalpha1-6, 23xalpha1-4)-e0 -> 27 D-Glucose  (extracellular space)

282. gamma-amylase (exo, acting on maltotridecaose) (rxn90039_c0)
   Maltotridecaose-e0 + 12 H2O -> 13 D-Glucose  (extracellular space)

283. gamma-amylase (exo, acting on Maltoundecaose) (rxn90040_c0)
   10 H2O + Maltoundecaose-e0 -> 11 D-Glucose  (extracellular space)

284. gamma-amylase (exo, acting on Maltooctaose) (rxn90041_c0)
   7 H2O + Maltooctaose-e0 -> 8 D-Glucose  (extracellular space)

285. gamma-amylase (exo, acting on Maltohexaose) (rxn90042_c0)
   5 H2O + Maltohexaose-e0 -> 6 D-Glucose  (extracellular space)

286. zinc transport via ABC system (rxn05150_c0), EC 3.A.1.15.-, 7.2.2.s
   H2O [cytosol] + ATP [cytosol] + Zn2+ [extracellular space] -> Phosphate [cytosol] + H+ [cytosol] + ADP [cytosol] + Zn2+ [cytosol]
   Genes: k141_170178_5556_3829

287. Zn2+-exporting ATPase (rxn09388_c0), EC 3.6.3.5, 7.2.2.j
   H2O [cytosol] + ATP [cytosol] + Zn2+ [cytosol] -> Phosphate [cytosol] + H+ [cytosol] + ADP [cytosol] + Zn2+ [extracellular space]
   Genes: k141_170178_5556_3829

288. Cobalt-ABC transport (rxn05166_c0)
   H2O [cytosol] + ATP [cytosol] + Co2+ [extracellular space] -> Phosphate [cytosol] + H+ [cytosol] + ADP [cytosol] + Co2+ [cytosol]
   Genes: k141_134918_7161_6226 or k141_150470_28739_26904

289. Cobalt (Co+2) ABC transporter (periplasm) (rxn08239_c0)
   H2O [cytosol] + ATP [cytosol] + Co2+ [cytosol] -> Phosphate [cytosol] + H+ [cytosol] + ADP [cytosol] + Co2+ [extracellular space]
   Genes: k141_134918_7161_6226 or k141_150470_28739_26904

290. cobalt (Co+2) transport out via proton antiport (periplasm) (rxn08240_c0)
   Co2+ [cytosol] + 2 H+ [extracellular space] <-> 2 H+ [cytosol] + Co2+ [extracellular space]
   Genes: k141_134918_7161_6226

291. nickel transport via ABC system (rxn05174_c0), EC 3.6.3.24, 7.2.2.i
   H2O [cytosol] + ATP [cytosol] + Ni2+ [extracellular space] -> Phosphate [cytosol] + H+ [cytosol] + ADP [cytosol] + Ni2+ [cytosol]
   Genes: k141_133874_2857_308 or k141_150470_28739_26904

292. Nickle (Ni+2) ABC transporter (periplasm) (rxn08989_c0)
   H2O [cytosol] + ATP [cytosol] + Ni2+ [cytosol] -> Phosphate [cytosol] + H+ [cytosol] + ADP [cytosol] + Ni2+ [extracellular space]
   Genes: k141_133874_2857_308 or k141_150470_28739_26904

293. calcium efflux  via ABC system (rxn05513_c0), EC 3.6.3.-, 3.6.3.8, 7.2.2.h
   H2O [cytosol] + ATP [cytosol] + Ca2+ [cytosol] -> Phosphate [cytosol] + H+ [cytosol] + ADP [cytosol] + Ca2+ [extracellular space]
   Genes: k141_42519_42669_45389

294. calcium transport via ABC system (rxn10447_c0), EC 3.6.3.-
   H2O [cytosol] + ATP [cytosol] + Ca2+ [extracellular space] -> Phosphate [cytosol] + H+ [cytosol] + ADP [cytosol] + Ca2+ [cytosol]
   Genes: k141_42519_42669_45389

295. calcium transport in/out via proton antiporter (rxn05514_c0), EC 2.A.19.-.-
   Ca2+ [cytosol] + 2 H+ [extracellular space] <-> 2 H+ [cytosol] + Ca2+ [extracellular space]

296. Cadmium-translocating P-type ATPase (rxn05516_c0), EC 3.6.3.3, 3.6.3.46, 3.A.3.-.-
   H2O [cytosol] + ATP [cytosol] + Cd2+ [cytosol] -> Phosphate [cytosol] + H+ [cytosol] + ADP [cytosol] + Cd2+ [extracellular space]
   Genes: k141_42519_42708_45302

297. cadmium transport in via ABC system (rxn10453_c0)
   H2O [cytosol] + ATP [cytosol] + Cd2+ [extracellular space] -> Phosphate [cytosol] + H+ [cytosol] + ADP [cytosol] + Cd2+ [cytosol]
   Genes: k141_42519_42708_45302

298. iron (II) transport via ABC system (rxn05555_c0)
   H2O [cytosol] + ATP [cytosol] + Fe2+ [extracellular space] -> Phosphate [cytosol] + H+ [cytosol] + ADP [cytosol] + Fe2+ [cytosol]
   Genes: k141_118127_31474_30311 or k141_155701_5011_6393

299. Transport of Fe2+ (rxn08473_c0)
   Fe2+ [extracellular space] + H+ [extracellular space] <-> H+ [cytosol] + Fe2+ [cytosol]

300. iron (Fe+2) transport out via proton antiport (periplasm) (rxn08474_c0)
   Fe2+ [cytosol] + H+ [extracellular space] -> H+ [cytosol] + Fe2+ [extracellular space]